Pathway: Ribosome - Salmonella enterica subsp. enterica serovar Typhi Ty21a
KEGG pathway sent03010
Organism: Salmonella enterica subsp. enterica serovar Typhi Ty21a (Prokaryotes > Bacteria > Enterobacteria > Salmonella)
Genes are placed on KEGG's reference pathway by orthology. The organism may not use every step.
Class: Genetic Information Processing > Translation

## Genes
  rpsA (TY21A_09945): 30S ribosomal protein S1 [K02945]
  rpsB (TY21A_01115): 30S ribosomal protein S2 [K02967]
  rpsC (TY21A_20715): 30S ribosomal protein S3 [K02982]
  rpsD (TY21A_20805): 30S ribosomal protein S4 [K02986]
  rpsE (TY21A_20770): 30S ribosomal protein S5 [K02988]
  rpsF (TY21A_22600): 30S ribosomal protein S6 [K02990]
  TY21A_20650: 30S ribosomal protein S7 [K02992]
  rpsH (TY21A_20755): 30S ribosomal protein S8 [K02994]
  rpsI (TY21A_16530): 30S ribosomal protein S9 [K02996]
  rpsJ (TY21A_20680): 30S ribosomal protein S10 [K02946]
  TY21A_20800: 30S ribosomal protein S11 [K02948]
  rpsL (TY21A_20645): 30S ribosomal protein S12 [K02950]
  rpsM (TY21A_20795): 30S ribosomal protein S13 [K02952]
  rpsN (TY21A_20750): 30S ribosomal protein S14 [K02954]
  rpsO (TY21A_16230): 30S ribosomal protein S15 [K02956]
  rpsP (TY21A_13315): 30S ribosomal protein S16 [K02959]
  rpsQ (TY21A_20730): 30S ribosomal protein S17 [K02961]
  rpsR (TY21A_22610): 30S ribosomal protein S18 [K02963]
  rpsS (TY21A_20705): 30S ribosomal protein S19 [K02965]
  rpsT (TY21A_00235): 30S ribosomal protein S20 [K02968]
  rpsU (TY21A_15845): 30S ribosomal protein S21 [K02970]
  rplA (TY21A_17590): 50S ribosomal protein L1 [K02863]
  rplB (TY21A_20700): 50S ribosomal protein L2 [K02886]
  rplC (TY21A_20685): 50S ribosomal protein L3 [K02906]
  rplD (TY21A_20690): 50S ribosomal protein L4 [K02926]
  rplE (TY21A_20745): 50S ribosomal protein L5 [K02931]
  rplF (TY21A_20760): 50S ribosomal protein L6 [K02933]
  rplL (TY21A_17580): 50S ribosomal protein L7/L12 [K02935]
  rplI (TY21A_22615): 50S ribosomal protein L9 [K02939]
  rplJ (TY21A_17585): 50S ribosomal protein L10 [K02864]
  rplK (TY21A_17595): 50S ribosomal protein L11 [K02867]
  rplM (TY21A_16535): 50S ribosomal protein L13 [K02871]
  rplN (TY21A_20735): 50S ribosomal protein L14 [K02874]
  rplO (TY21A_20780): 50S ribosomal protein L15 [K02876]
  rplP (TY21A_20720): 50S ribosomal protein L16 [K02878]
  rplQ (TY21A_20815): 50S ribosomal protein L17 [K02879]
  rplR (TY21A_20765): 50S ribosomal protein L18 [K02881]
  rplS (TY21A_13300): 50S ribosomal protein L19 [K02884]
  rplT (TY21A_06180): 50S ribosomal protein L20 [K02887]
  rplU (TY21A_16325): 50S ribosomal protein L21 [K02888]
  rplV (TY21A_20710): 50S ribosomal protein L22 [K02890]
  rplW (TY21A_20695): 50S ribosomal protein L23 [K02892]
  rplX (TY21A_20740): 50S ribosomal protein L24 [K02895]
  TY21A_03200: 50S ribosomal protein L25 [K02897]
  rpmA (TY21A_16320): 50S ribosomal protein L27 [K02899]
  rpmB (TY21A_19260): 50S ribosomal protein L28 [K02902]
  TY21A_20725: 50S ribosomal protein L29 [K02904]
  rpmD (TY21A_20775): 50S ribosomal protein L30 [K02907]
  rpmE2 (TY21A_12135): 50S ribosomal protein L31 type B [K02909]
  TY21A_17790: hypothetical protein [K02909]
  rpmF (TY21A_08790): 50S ribosomal protein L32 [K02911]
  rpmG (TY21A_19265): 50S ribosomal protein L33 [K02913]
  rpmI (TY21A_06175): 50S ribosomal protein L35 [K02916]
  rpmJ (TY21A_20790): 50S ribosomal protein L36 [K02919]
  rpmJ (TY21A_12130): 50S ribosomal protein L36 [K02919]
  TY21A_r23788: 16S ribosomal RNA [K01977]
  TY21A_r23792: 16S ribosomal RNA [K01977]
  TY21A_r23794: 16S ribosomal RNA [K01977]
  TY21A_r23796: 16S ribosomal RNA [K01977]
  TY21A_r23790: 16S ribosomal RNA [K01977]
  TY21A_r23784: 16S ribosomal RNA [K01977]
  TY21A_r23786: 16S ribosomal RNA [K01977]
  TY21A_r23800: 23S ribosomal RNA [K01980]
  TY21A_r23810: 23S ribosomal RNA [K01980]
  TY21A_r23798: 23S ribosomal RNA [K01980]
  TY21A_r23802: 23S ribosomal RNA [K01980]
  TY21A_r23812: 23S ribosomal RNA [K01980]
  TY21A_r23804: 23S ribosomal RNA [K01980]
  TY21A_r23806: 23S ribosomal RNA [K01980]
  TY21A_r23768: 5S ribosomal RNA [K01985]
  TY21A_r23776: 5S ribosomal RNA [K01985]
  TY21A_r23774: 5S ribosomal RNA [K01985]
  TY21A_r23782: 5S ribosomal RNA [K01985]
  TY21A_r23770: 5S ribosomal RNA [K01985]
  TY21A_r23780: 5S ribosomal RNA [K01985]
  TY21A_r23778: 5S ribosomal RNA [K01985]
  TY21A_r23772: 5S ribosomal RNA [K01985]
